Phenylalanine, tyrosine and tryptophan biosynthesis - Psychrobacter sp. PRwf-1
KEGG pathway prw00400
Organism: Psychrobacter sp. PRwf-1 (Prokaryotes > Bacteria > other Gammaproteobacteria > Psychrobacter)
Genes are placed on KEGG's reference pathway by orthology. The organism may not use every step.
Class: Metabolism > Amino acid metabolism

Shikimate pathway, phosphoenolpyruvate + erythrose-4P => chorismate (module M00022, complete in this genome):
(1) Phosphoenolpyruvate + D-Erythrose 4-phosphate => 2-Dehydro-3-deoxy-D-arabino-heptonate 7-phosphate. Phosphoenolpyruvate + D-Erythrose 4-phosphate + H2O <=> 2-Dehydro-3-deoxy-D-arabino-heptonate 7-phosphate + Orthophosphate (R01826, EC 2.5.1.54). Catalysed by 3-deoxy-7-phosphoheptulonate synthase: PsycPRwf_0921.
(2) 2-Dehydro-3-deoxy-D-arabino-heptonate 7-phosphate => 3-Dehydroquinate. 2-Dehydro-3-deoxy-D-arabino-heptonate 7-phosphate <=> 3-Dehydroquinate + Orthophosphate (R03083, EC 4.2.3.4). Catalysed by 3-dehydroquinate synthase: PsycPRwf_0401.
(3) 3-Dehydroquinate <=> 3-Dehydroshikimate. 3-Dehydroquinate <=> 3-Dehydroshikimate + H2O (R03084, EC 4.2.1.10). Catalysed by 3-dehydroquinate dehydratase II: PsycPRwf_0768.
(4) 3-Dehydroshikimate <=> Shikimate. Shikimate + NADP+ <=> 3-Dehydroshikimate + NADPH + H+ (R02413, EC 1.1.1.25). Catalysed by shikimate dehydrogenase: PsycPRwf_0119.
(5) Shikimate => Shikimate 3-phosphate. ATP + Shikimate <=> ADP + Shikimate 3-phosphate (R02412, EC 2.7.1.71). Catalysed by shikimate kinase: PsycPRwf_0400.
(6) Shikimate 3-phosphate <=> 5-O-(1-Carboxyvinyl)-3-phosphoshikimate. Phosphoenolpyruvate + Shikimate 3-phosphate <=> Orthophosphate + 5-O-(1-Carboxyvinyl)-3-phosphoshikimate (R03460, EC 2.5.1.19). Catalysed by cyclohexadieny/prephenate dehydrogenase / 3-phosphoshikimate 1-carboxyvinyltransferase: PsycPRwf_1248.
(7) 5-O-(1-Carboxyvinyl)-3-phosphoshikimate => Chorismate. 5-O-(1-Carboxyvinyl)-3-phosphoshikimate <=> Chorismate + Orthophosphate (R01714, EC 4.2.3.5). Catalysed by chorismate synthase: PsycPRwf_0929.

Tryptophan biosynthesis, chorismate => tryptophan (module M00023, complete in this genome):
(1) Chorismate => Anthranilate. Chorismate + Ammonia <=> Anthranilate + Pyruvate + H2O (R00985, EC 4.1.3.27). Catalysed by anthranilate synthase component I: PsycPRwf_1154; anthranilate synthase component II: PsycPRwf_1153, PsycPRwf_1646. Alternatively: Chorismate + L-Glutamine <=> Anthranilate + Pyruvate + L-Glutamate (R00986, EC 4.1.3.27). Catalysed by anthranilate synthase component I: PsycPRwf_1154; anthranilate synthase component II: PsycPRwf_1153, PsycPRwf_1646.
(2) Anthranilate <=> N-(5-Phospho-D-ribosyl)anthranilate. N-(5-Phospho-D-ribosyl)anthranilate + Diphosphate <=> Anthranilate + 5-Phospho-alpha-D-ribose 1-diphosphate (R01073, EC 2.4.2.18). Catalysed by anthranilate phosphoribosyltransferase: PsycPRwf_1647.
(3) N-(5-Phospho-D-ribosyl)anthranilate <=> 1-(2-Carboxyphenylamino)-1-deoxy-D-ribulose 5-phosphate (R03509, EC 5.3.1.24). Catalysed by phosphoribosylanthranilate isomerase: PsycPRwf_0754.
(4) 1-(2-Carboxyphenylamino)-1-deoxy-D-ribulose 5-phosphate <=> Indoleglycerol phosphate. 1-(2-Carboxyphenylamino)-1-deoxy-D-ribulose 5-phosphate <=> Indoleglycerol phosphate + CO2 + H2O (R03508, EC 4.1.1.48). Catalysed by indole-3-glycerol phosphate synthase: PsycPRwf_1648.
(5) Indoleglycerol phosphate <=> L-Tryptophan. L-Serine + Indoleglycerol phosphate <=> L-Tryptophan + D-Glyceraldehyde 3-phosphate + H2O (R02722, EC 4.2.1.20). Catalysed by tryptophan synthase alpha chain: PsycPRwf_0756; tryptophan synthase beta chain: PsycPRwf_0755, PsycPRwf_1460.

Phenylalanine biosynthesis, chorismate => phenylpyruvate => phenylalanine (module M00024, complete in this genome):
(1) Chorismate <=> Prephenate (R01715, EC 5.4.99.5). Catalysed by chorismate mutase / prephenate dehydratase: PsycPRwf_1250.
(2) Prephenate => Phenylpyruvate. Prephenate <=> Phenylpyruvate + H2O + CO2 (R01373, EC 4.2.1.51). Catalysed by chorismate mutase / prephenate dehydratase: PsycPRwf_1250.
(3) Phenylpyruvate <=> L-Phenylalanine. L-Phenylalanine + 2-Oxoglutarate <=> Phenylpyruvate + L-Glutamate (R00694, EC 2.6.1.57, 2.6.1.9). Catalysed by histidinol-phosphate aminotransferase: PsycPRwf_0504, PsycPRwf_1249; aromatic-amino-acid transaminase: PsycPRwf_0225.

Tyrosine biosynthesis, chorismate => arogenate => tyrosine (module M00040, complete in this genome):
(1) Chorismate <=> Prephenate. Reaction R01715 (PsycPRwf_1250), as in step 1 of module M00024.
(2) Prephenate => L-Arogenate. Oxaloacetate + L-Arogenate <=> L-Aspartate + Prephenate (R01731, EC 2.6.1.57). Catalysed by aromatic-amino-acid transaminase: PsycPRwf_0225.
(3) L-Arogenate => L-Tyrosine. L-Arogenate + NAD+ <=> L-Tyrosine + CO2 + NADH + H+ (R00732, EC 1.3.1.43). Catalysed by cyclohexadieny/prephenate dehydrogenase / 3-phosphoshikimate 1-carboxyvinyltransferase: PsycPRwf_1248.

Tyrosine biosynthesis, chorismate => HPP => tyrosine (module M00025, partly present):
(1) Chorismate <=> Prephenate. Reaction R01715 (PsycPRwf_1250), as in step 1 of module M00024.
(2) Prephenate <=> 3-(4-Hydroxyphenyl)pyruvate. Prephenate + NAD+ <=> 3-(4-Hydroxyphenyl)pyruvate + CO2 + NADH + H+ (R01728, EC 1.3.1.12). Catalysed by cyclohexadieny/prephenate dehydrogenase / 3-phosphoshikimate 1-carboxyvinyltransferase: PsycPRwf_1248.
(3) 3-(4-Hydroxyphenyl)pyruvate <=> L-Tyrosine. L-Tyrosine + 2-Oxoglutarate <=> 3-(4-Hydroxyphenyl)pyruvate + L-Glutamate (R00734, EC 2.6.1.57, 2.6.1.9). Catalysed by histidinol-phosphate aminotransferase: PsycPRwf_0504, PsycPRwf_1249; aromatic-amino-acid transaminase: PsycPRwf_0225.

Further reactions:
- L-Arogenate => L-Phenylalanine. L-Arogenate <=> L-Phenylalanine + H2O + CO2 (R00691, EC 4.2.1.51). Catalysed by chorismate mutase / prephenate dehydratase: PsycPRwf_1250.
- Indoleglycerol phosphate <=> Indole. Indoleglycerol phosphate <=> Indole + D-Glyceraldehyde 3-phosphate (R02340, EC 4.2.1.20). Catalysed by tryptophan synthase alpha chain: PsycPRwf_0756; tryptophan synthase beta chain: PsycPRwf_0755, PsycPRwf_1460.
- Indole => L-Tryptophan. L-Serine + Indole <=> L-Tryptophan + H2O (R00674, EC 4.2.1.20). Catalysed by tryptophan synthase alpha chain: PsycPRwf_0756; tryptophan synthase beta chain: PsycPRwf_0755, PsycPRwf_1460.
- L-Phenylalanine => L-Tyrosine. Tetrahydrobiopterin + L-Phenylalanine + Oxygen <=> Dihydrobiopterin + L-Tyrosine + H2O (R01795, EC 1.14.16.1). Catalysed by phenylalanine-4-hydroxylase: PsycPRwf_1041.

Modules complete in this genome:
- Shikimate pathway, phosphoenolpyruvate + erythrose-4P => chorismate (M00022)
- Tryptophan biosynthesis, chorismate => tryptophan (M00023)
- Phenylalanine biosynthesis, chorismate => phenylpyruvate => phenylalanine (M00024)
- Tyrosine biosynthesis, chorismate => arogenate => tyrosine (M00040)
